Vitamin B6 metabolism in Streptococcus pneumoniae GA49138
Subsystem of AGORA2 Streptococcus pneumoniae GA49138, a genome-scale metabolic model of Streptococcus pneumoniae GA49138, version 2.01. It holds 4 reactions and 5 genes.

1. 4-Hydroxy-L-threonine synthase, EC 4.2.3.1
   Water + O-Phospho-4-hydroxy-L-threonine → 4-Hydroxy-L-threonine + hydrogenphosphate  (cytosol)
   Genes: SPAR110_RS12980
   MetaNetX MNXR239

2. Erythrose 4-phosphate dehydrogenase, EC 1.2.1.72
   D-Erythrose 4-phosphate + Water + Nicotinamide adenine dinucleotide ⇌ 4-Phospho-D-erythronate + 2 proton + Nicotinamide adenine dinucleotide - reduced  (cytosol)
   Genes: 760851.3.1950.peg
   MetaNetX MNXR1822

3. Pyridoxine biosynthesis glutamine amidotransferase, EC 2.4.2.-
   Glyceraldehyde 3-phosphate + L-glutamine + D-ribulose 5-phosphate(2-) → L-glutamate + 3 Water + proton + hydrogenphosphate + Pyridoxal 5-phosphate  (cytosol)
   Genes: SPAR110_RS09835 or SPAR110_RS09840
   MetaNetX MNXR79873

4. Pyridoxal Kinase, EC 2.7.1.35
   ATP + Pyridoxal → ADP + proton + Pyridoxal 5-phosphate  (cytosol)
   Genes: 760851.3.1513_12.peg
   Rhea 10227; KEGG R00174; MetaNetX MNXR103361